One subsystem of tscotoductus (SophiaSantos/DesignOptimizationMicrobialCommunities), a genome-scale metabolic model of an organism or community that the file does not name: 9 reactions.
The model file names no subsystems; reactions are grouped by the subsystem or pathway that their identifiers have in BiGG, VMH, KEGG or MetaCyc, so a group may be only a fragment of its pathway.

- H2O + Maltose => 2 D-Glucose in the periplasmic. Maltose + H2O => 2 D-Glucose, no gene assigned.
- D-Glucose 1-phosphate + ATP => ADP-glucose + Diphosphate in the cytoplasmic. ATP + D-Glucose 1-phosphate => Diphosphate + ADP-glucose, no gene assigned.
- ADP-glucose => Amylose + ADP in the cytoplasmic. ADP-glucose => ADP + Amylose, no gene assigned.
- Amylose => Starch in the cytoplasmic. Amylose => Starch, no gene assigned.
- H2O + Starch => D-Glucose in the cytoplasmic. H2O + Starch => D-Glucose, no gene assigned.
- Amylose + D-Glucose => Maltose in the cytoplasmic. Amylose + n D-Glucose => n Maltose, no gene assigned.
- Maltose => alpha,alpha-Trehalose in the cytoplasmic. Maltose => alpha,alpha-Trehalose, no gene assigned.
- Maltose + H2O => 2 D-Glucose in the cytoplasmic. Maltose + H2O => 2 D-Glucose, no gene assigned.
- Cyclomaltodextrin + H2O => Maltodextrin in the cytoplasmic. Cyclomaltodextrin + H2O => Maltodextrin, no gene assigned.

Subsystem: Starch and sucrose metabolism